GCF_001718795.1 (allons42/eBiota): Glycerolipid metabolism
Organism: an organism or community that the file does not name
3 reactions and 6 genes.
The model file names no subsystems; reactions are grouped by the subsystem or pathway that their identifiers have in BiGG, VMH, KEGG or MetaCyc, so a group may be only a fragment of its pathway.

reaction | equation | compartment | EC | gene rule | PMID
ALCD19y: Alcohol dehydrogenase  glycerol  NADP | D-Glyceraldehyde + H+ + Nicotinamide adenine dinucleotide phosphate - reduced => Glycerol + Nicotinamide adenine dinucleotide phosphate | cytosol | 1.1.1.72 | WP_069241362.1 or WP_069242477.1 | -
DHAK: Dihydroxyacetone kinase | ATP + Dihydroxyacetone => ADP + Dihydroxyacetone phosphate + H+ | cytosol | 2.7.1.29 | WP_174554668.1 | -
GLYALDDr: D-Glyceraldehyde dehydrogenase | D-Glyceraldehyde + H2O + Nicotinamide adenine dinucleotide => (R)-Glycerate + 2 H+ + Nicotinamide adenine dinucleotide - reduced | cytosol | 1.2.1.3 | WP_040144852.1 or WP_069240770.1 or WP_069242788.1 | -